210007.7 (emmamglass/PATHGENN): Nitrogen metabolism
Organism: Streptococcus mutans UA159
4 reactions and 9 genes.
The model file names no subsystems; reactions are grouped by the subsystem or pathway that their identifiers have in BiGG, VMH, KEGG or MetaCyc, so a group may be only a fragment of its pathway.
Identifiers like smu:SMU_860 are KEGG genes, often of other species, which seem to stand in for this genome's matching genes.

- Carbamate + ATP ⇌ ADP + Carbamoylphosphate in the cytosol. ATP:carbamate phosphotransferase (EC 2.7.2.2), encoded by smu:SMU_860 or pmo:Pmob_1700 or haxi:HAALTHF_04080n or smu:SMU_859 or smu:SMU_265 or bvu:BVU_4041.
- 2 NO + AH2 ⇌ Nitrous oxide + H2O + A in the cytosol. Nitrous-Oxide:Ferricytochrome-C Oxidoreductase (EC 1.7.2.5), encoded by scv:A4G25_02215.
- Ethylnitronate + O2 + H+ + FMNH2 ⇌ H2O + FMN + Acetaldehyde + Nitrite in the cytosol. ethylnitronate:oxygen 2-oxidoreductase (nitrite-forming) (EC 1.13.12.16), encoded by abut:Ami103574_14870.
- Nitrite + 3 NADH + 4 H+ → NH4OH + H2O + 3 NAD in the cytosol. ammonium-hydroxide:NADP+ oxidoreductase (EC 1.7.1.4), encoded by ddh:Desde_2608.